One subsystem of AGORA2 Streptococcus agalactiae FSL C1 494, a genome-scale metabolic model of Streptococcus agalactiae FSL C1 494, version 2.01: 8 reactions and 8 genes.

1. Alanine Racemase, EC 5.1.1.1
   L-alanine <=> D-alanine  (cytosol)
   Genes: 1154783.3.1051.peg
   Rhea 20252; KEGG R00401; MetaNetX MNXR95693

2. D-alanine--D-alanine ligase (EC 6.3.2.4)
   2 D-alanine + ATP => ADP + D-Alanyl-D-alanine + H+ + phosphate  (cytosol)
   MetaNetX MNXR614

3. N-Acetyl-L-Aspartate Amidohydrolase, EC 3.5.1.15
   N-acetyl-L-aspartate(2-) + H2O => Acetate + L-aspartate  (cytosol)
   Genes: SAG0024_RS117510
   MetaNetX MNXR101806

4. argininosuccinate synthase, reversible, EC 6.3.4.5
   L-aspartate + ATP + L-citrulline <=> AMP + N(omega)-(L-Arginino)succinate + H+ + Diphosphate  (cytosol)
   Genes: 1154783.3.1813_23.peg
   MetaNetX MNXR783

5. Argininosuccinate Lyase, EC 4.3.2.1
   N(omega)-(L-Arginino)succinate <=> L-arginine + Fumarate  (cytosol)
   Genes: 1154783.3.1814_26.peg or 1154783.3.860_25.peg
   Rhea 24023; KEGG R01086; MetaNetX MNXR95948

6. asparagine synthetase, EC 6.3.1.1
   L-aspartate + ATP + Ammonium => AMP + L-asparagine + H+ + Diphosphate  (cytosol)
   Genes: 1154783.3.131.peg
   MetaNetX MNXR81756

7. L-Asparagine Amidohydrolase / Cyanoamino Acid Metabolism / Nitrogen Metabolism Ec:3.5.1.1 Ec:3.5.1.38
   L-asparagine + H2O => L-aspartate + Ammonium  (cytosol)
   Genes: 1154783.3.1046_15.peg
   MetaNetX MNXR81754

8. Aspartate Transaminase, EC 2.6.1.1
   2-Oxoglutarate + L-aspartate <=> L-glutamate + Oxaloacetate  (cytosol)
   Genes: 1154783.3.1153.peg
   Rhea 21827; KEGG R00355; MetaNetX MNXR96079

Genes: 1154783.3.1051.peg, 1154783.3.1814_26.peg, 1154783.3.860_25.peg, 1154783.3.1813_23.peg, 1154783.3.131.peg, 1154783.3.1153.peg, SAG0024_RS117510, 1154783.3.1046_15.peg

Subsystem: Alanine and aspartate metabolism